# De Novo Triacylglycerol Biosynthesis TG(14:0/20:4(5Z,8Z,11Z,14Z)/22:6(4Z,7Z,10Z,13Z,16Z,19Z)) (SMP0016679, PW017554)

Organism: Homo sapiens
Category: Metabolite Pathway / Metabolic

## Description
A triglyceride (TG, triacylglycerol, TAG, or triacylglyceride) is an ester derived from glycerol and three fatty acids. Triglycerides are the main constituents of body fat in humans and other animals, as well as vegetable fat. They are also present in the blood to enable the bidirectional transference of adipose fat and blood glucose from the liver, and are a major component of human skin oils. (Wikipedia) De novo biosynthesis of triglycerides is also known as the phosphatidic acid pathway, and it is mainly associated with the liver and adipose tissue. All membrane-localized enzymes are coloured dark green in the image. First, dihydroxyacetone phosphate (or glycerone phosphate) from glycolysis is used by the cytosolic enzyme glycerol-3-phosphate dehydrogenase [NAD(+)] to synthesize sn-glycerol 3-phosphate. Second, the mitochondrial outer membrane enzyme glycerol-3-phosphate acyltransferase esterifies an acyl-group to the sn-1 position of sn-glycerol 3-phosphate to form 1-acyl-sn-glycerol 3-phosphate (lysophosphatidic acid or LPA). The next three steps are localized to the endoplasmic reticulum membrane. The enzyme 1-acyl-sn-glycerol-3-phosphate acyltransferase converts LPA into phosphatidic acid (1,2-diacyl-sn-glycerol 3-phosphate) by esterifying an acyl-group to the sn-2 position of the glycerol backbone. Next, magnesium-dependent phosphatidate phosphatase catalyzes the conversion of phosphatidic acid into diacylglycerol. Last, the enzyme diacylglycerol O-acyltransferase synthesizes triacylglycerol from diacylglycerol and a fatty acyl-CoA.

## Proteins
Glycerol-3-phosphate acyltransferase 1, mitochondrial (GPAM, Q9HCL2); Glycerol-3-phosphate dehydrogenase [NAD(+)], cytoplasmic (GPD1, P21695); 1-acyl-sn-glycerol-3-phosphate acyltransferase alpha (AGPAT1, Q99943); Diacylglycerol O-acyltransferase 1 (DGAT1, O75907); Phosphatidate phosphatase LPIN1 (LPIN1, Q14693)

## Metabolites
Arachidonyl-CoA; Coenzyme A; DG(14:0/20:4(5Z,8Z,11Z,14Z)/0:0); Dihydroxyacetone phosphate; Docosahexaenoyl-CoA; Glycerol 3-phosphate; Hydrogen Ion; LPA(14:0/0:0); NAD; NADH; PA(14:0/20:4(5Z,8Z,11Z,14Z)); Phosphate; TG(14:0/20:4(5Z,8Z,11Z,14Z)/22:6(4Z,7Z,10Z,13Z,16Z,19Z)); Tetradecanoyl-CoA; Water

## Steps
1. NADH + Dihydroxyacetone phosphate + Hydrogen Ion => NAD + Glycerol 3-phosphate; catalyst: Glycerol-3-phosphate dehydrogenase [NAD(+)], cytoplasmic (GPD1)
2. Tetradecanoyl-CoA + Glycerol 3-phosphate => Coenzyme A + LPA(14:0/0:0); catalyst: Glycerol-3-phosphate acyltransferase 1, mitochondrial (GPAM)
3. Arachidonyl-CoA + LPA(14:0/0:0) => Coenzyme A + PA(14:0/20:4(5Z,8Z,11Z,14Z)); catalyst: 1-acyl-sn-glycerol-3-phosphate acyltransferase alpha (AGPAT1)
4. PA(14:0/20:4(5Z,8Z,11Z,14Z)) + Water => DG(14:0/20:4(5Z,8Z,11Z,14Z)/0:0) + Phosphate; catalyst: Phosphatidate phosphatase LPIN1 (LPIN1)
5. Docosahexaenoyl-CoA + DG(14:0/20:4(5Z,8Z,11Z,14Z)/0:0) => Coenzyme A + TG(14:0/20:4(5Z,8Z,11Z,14Z)/22:6(4Z,7Z,10Z,13Z,16Z,19Z)); catalyst: Diacylglycerol O-acyltransferase 1 (DGAT1)

## Linked pathways
Glycolysis via Dihydroxyacetone phosphate

## References
PMID 18238778, PMID 21873652, PMID 16214399, PMID 8944226, PMID 24549054, PMID 7772607, PMID 14702039, PMID 17974005